De Novo Triacylglycerol Biosynthesis TG(20:1(11Z)/22:1(13Z)/22:2(13Z,16Z)) (SMP0076436, PW077452)

Organism: Bos taurus
Category: Metabolic
Propagated by homology from PW023653

Description:
A triglyceride (TG, triacylglycerol, TAG, or triacylglyceride) is an ester derived from glycerol and three fatty acids. Triglycerides are the main constituents of body fat in humans and other animals, as well as vegetable fat. They are also present in the blood to enable the bidirectional transference of adipose fat and blood glucose from the liver, and are a major component of human skin oils (Wikipedia). De novo biosynthesis of triglycerides is also known as the phosphatidic acid pathway, and it is mainly associated with the liver and adipose tissue. All membrane-localized enzymes are coloured dark green in the image. First, dihydroxyacetone phosphate (or glycerone phosphate) from glycolysis is used by the cytosolic enzyme glycerol-3-phosphate dehydrogenase [NAD(+)] to synthesize sn-glycerol 3-phosphate. Second, the mitochondrial outer membrane enzyme glycerol-3-phosphate acyltransferase esterifies an acyl-group to the sn-1 position of sn-glycerol 3-phosphate to form 1-acyl-sn-glycerol 3-phosphate (lysophosphatidic acid or LPA). The next three steps are localized to the endoplasmic reticulum membrane. The enzyme 1-acyl-sn-glycerol-3-phosphate acyltransferase converts LPA into phosphatidic acid (1,2-diacyl-sn-glycerol 3-phosphate) by esterifying an acyl-group to the sn-2 position of the glycerol backbone. Next, magnesium-dependent phosphatidate phosphatase catalyzes the conversion of phosphatidic acid into diacylglycerol. Last, the enzyme diacylglycerol O-acyltransferase synthesizes triacylglycerol from diacylglycerol and a fatty acyl-CoA.

Proteins:
Glycerol-3-phosphate dehydrogenase [NAD(+)], cytoplasmic (GPD1, Q5EA88); Dihydroxyacetone phosphate acyltransferase (GNPAT, A4IF87); Lipin 1 (LPIN1, E1BPE8); Diacylglycerol O-acyltransferase 1 (DGAT1, Q8MK44); 1-acyl-sn-glycerol-3-phosphate acyltransferase alpha (AGPAT1, Q95JH2)

Metabolites:
Coenzyme A; DG(20:1(11Z)/22:1(13Z)/0:0); Dihydroxyacetone phosphate; Docosadienoyl-CoA; Erucoyl-CoA; Glycerol 3-phosphate; Gondoyl-CoA; Hydrogen Ion; LPA(20:1(11Z)/0:0); NAD; NADH; PA(20:1(11Z)/22:1(13Z)); Phosphate; TG(20:1(11Z)/22:1(13Z)/22:2(13Z,16Z)); Water

Reactions:
1. NADH + Dihydroxyacetone phosphate + Hydrogen Ion => NAD + Glycerol 3-phosphate; enzyme: Glycerol-3-phosphate dehydrogenase [NAD(+)], cytoplasmic (GPD1)
2. Gondoyl-CoA + Glycerol 3-phosphate => Coenzyme A + LPA(20:1(11Z)/0:0); enzyme: Dihydroxyacetone phosphate acyltransferase (GNPAT)
3. Transport: LPA(20:1(11Z)/0:0) [Mitochondrial Outer Membrane] => LPA(20:1(11Z)/0:0) [Endoplasmic Reticulum Membrane]
4. LPA(20:1(11Z)/0:0) + Erucoyl-CoA => Coenzyme A + PA(20:1(11Z)/22:1(13Z)); enzyme: 1-acyl-sn-glycerol-3-phosphate acyltransferase alpha (AGPAT1)
5. Water + PA(20:1(11Z)/22:1(13Z)) => DG(20:1(11Z)/22:1(13Z)/0:0) + Phosphate; enzyme: Lipin 1 (LPIN1)
6. Docosadienoyl-CoA + DG(20:1(11Z)/22:1(13Z)/0:0) => TG(20:1(11Z)/22:1(13Z)/22:2(13Z,16Z)) + Coenzyme A; enzyme: Diacylglycerol O-acyltransferase 1 (DGAT1)

Linked pathways:
Glycolysis via Dihydroxyacetone phosphate

References:
PMID 8944226